A KEGG organism pathway
Organism: Sinorhizobium sp. RAC02 (Prokaryotes > Bacteria > Alphaproteobacteria > Sinorhizobium)
The steps and any description are KEGG's general ones. This genome's genes are matched to them by orthology.

[Reaction sequence 1]
Step 1: L-Aspartate => 4-Phospho-L-aspartate. ATP + L-Aspartate <=> ADP + 4-Phospho-L-aspartate (R00480, EC 2.7.2.4). Catalysed by aspartate kinase: BSY16_3579.
Step 2: 4-Phospho-L-aspartate => L-Aspartate 4-semialdehyde. L-Aspartate 4-semialdehyde + Orthophosphate + NADP+ <=> 4-Phospho-L-aspartate + NADPH + H+ (R02291, EC 1.2.1.11). Catalysed by aspartate-semialdehyde dehydrogenase: asd (BSY16_3197).
Step 3: L-Aspartate 4-semialdehyde <=> L-Homoserine. L-Homoserine + NAD+ <=> L-Aspartate 4-semialdehyde + NADH + H+ (R01773, EC 1.1.1.3). Catalysed by homoserine dehydrogenase: BSY16_1250, BSY16_6261. Alternatively: L-Homoserine + NADP+ <=> L-Aspartate 4-semialdehyde + NADPH + H+ (R01775, EC 1.1.1.3). Catalysed by homoserine dehydrogenase: BSY16_1250, BSY16_6261.
Step 4: L-Homoserine => O-Phospho-L-homoserine. ATP + L-Homoserine <=> ADP + O-Phospho-L-homoserine (R01771, EC 2.7.1.39). Catalysed by homoserine kinase type II: thrB (BSY16_2054).
Step 5: O-Phospho-L-homoserine => L-Threonine. O-Phospho-L-homoserine + H2O <=> L-Threonine + Orthophosphate (R01466, EC 4.2.3.1). Catalysed by threonine synthase: thrC (BSY16_2041).

[Reaction sequence 2]
Step 1: Betaine => N,N-Dimethylglycine. Betaine + NADH + H+ + Oxygen <=> N,N-Dimethylglycine + NAD+ + Formaldehyde + H2O (R13016, EC 1.14.13.251). Catalysed by glycine betaine monooxygenase A: BSY16_2120; glycine betaine monooxygenase B: BSY16_2119.
Step 2: N,N-Dimethylglycine => Sarcosine. N,N-Dimethylglycine + Tetrahydrofolate + Electron-transferring flavoprotein <=> Sarcosine + 5,10-Methylenetetrahydrofolate + Reduced electron-transferring flavoprotein (R01565, EC 1.5.8.4). Catalysed by dimethylglycine dehydrogenase: BSY16_4802, BSY16_102, BSY16_522.
Step 3: Sarcosine => Glycine. Sarcosine + H2O + Oxygen <=> Glycine + Formaldehyde + Hydrogen peroxide (R00610, EC 1.5.3.1). Catalysed by sarcosine oxidase, subunit alpha: BSY16_3826, BSY16_4286; sarcosine oxidase, subunit beta: BSY16_3823, BSY16_4288; sarcosine oxidase, subunit delta: BSY16_3825, BSY16_4287; sarcosine oxidase, subunit gamma: BSY16_4285, soxG (BSY16_3827). Alternatively: Sarcosine + Tetrahydrofolate + Oxygen <=> Glycine + 5,10-Methylenetetrahydrofolate + Hydrogen peroxide (R12967, EC 1.5.3.24). Catalysed by sarcosine oxidase, subunit alpha: BSY16_3826, BSY16_4286; sarcosine oxidase, subunit beta: BSY16_3823, BSY16_4288; sarcosine oxidase, subunit delta: BSY16_3825, BSY16_4287; sarcosine oxidase, subunit gamma: BSY16_4285, soxG.
Step 4: Glycine <=> L-Serine. 5,10-Methylenetetrahydrofolate + Glycine + H2O <=> Tetrahydrofolate + L-Serine (R00945, EC 2.1.2.1). Catalysed by glycine hydroxymethyltransferase: BSY16_1630.
Step 5: L-Serine => Pyruvate. L-Serine <=> Pyruvate + Ammonia (R00220, EC 4.3.1.17, 4.3.1.19). Catalysed by L-serine dehydratase: BSY16_1291; threonine dehydratase: BSY16_4345, eutB (BSY16_5546), ilvA (BSY16_941).

[Reaction sequence 3]
Step 1: Ectoine => N(alpha)-Acetyl-L-2,4-diaminobutyrate. Ectoine + H2O <=> N(alpha)-Acetyl-L-2,4-diaminobutyrate (R09800, EC 3.5.4.44). Catalysed by ectoine hydrolase: eutD (BSY16_5544).
Step 2: N(alpha)-Acetyl-L-2,4-diaminobutyrate => L-2,4-Diaminobutanoate. N(alpha)-Acetyl-L-2,4-diaminobutyrate + H2O <=> L-2,4-Diaminobutanoate + Acetate (R09801, EC 3.5.1.125). Catalysed by N2-acetyl-L-2,4-diaminobutanoate deacetylase: eutE (BSY16_5543).
Step 3: L-2,4-Diaminobutanoate => L-Aspartate 4-semialdehyde. L-Glutamate + L-Aspartate 4-semialdehyde <=> 2-Oxoglutarate + L-2,4-Diaminobutanoate (R06977, EC 2.6.1.76). Catalysed by L-2,4-diaminobutyrate transaminase: BSY16_5555.
Step 4: L-Aspartate 4-semialdehyde => L-Aspartate. L-Aspartate 4-semialdehyde + NAD+ + H2O <=> L-Aspartate + NADH + H+ (R09805, EC 1.2.1.-). Catalysed by aspartate-semialdehyde dehydrogenase: BSY16_5554.

[Reaction sequence 4]
Step 1: 3-Phospho-D-glycerate <=> 3-Phosphonooxypyruvate. 3-Phospho-D-glycerate + NAD+ <=> 3-Phosphonooxypyruvate + NADH + H+ (R01513, EC 1.1.1.95). Catalysed by D-3-phosphoglycerate dehydrogenase / 2-oxoglutarate reductase: BSY16_5620, BSY16_5999, serA (BSY16_3953).
Step 2: 3-Phosphonooxypyruvate <=> O-Phospho-L-serine. O-Phospho-L-serine + 2-Oxoglutarate <=> 3-Phosphonooxypyruvate + L-Glutamate (R04173, EC 2.6.1.52). Catalysed by phosphoserine aminotransferase: BSY16_3952.
Step 3: O-Phospho-L-serine => L-Serine. O-Phospho-L-serine + H2O <=> L-Serine + Orthophosphate (R00582, EC 3.1.3.3). Catalysed by phosphoserine phosphatase: serB (BSY16_707).

[Reaction sequence 5]
Step 1: Choline => Betaine aldehyde. Choline + Acceptor <=> Betaine aldehyde + Reduced acceptor (R01025, EC 1.1.99.1). Catalysed by choline dehydrogenase: betA (BSY16_1993).
Step 2: Betaine aldehyde => Betaine. Betaine aldehyde + NAD+ + H2O <=> Betaine + NADH + 2 H+ (R02565, EC 1.2.1.8). Catalysed by betaine-aldehyde dehydrogenase: betB (BSY16_1992), BSY16_4366, BSY16_5391. Alternatively: Betaine aldehyde + NADP+ + H2O <=> Betaine + NADPH + 2 H+ (R02566, EC 1.2.1.8). Catalysed by betaine-aldehyde dehydrogenase: betB, BSY16_4366, BSY16_5391.

[Reaction sequence 6]
Step 1: Glycine + Lipoylprotein <=> [Protein]-S8-aminomethyldihydrolipoyllysine + CO2 (R03425, EC 1.4.4.2). Catalysed by glycine cleavage system P protein (glycine dehydrogenase): gcvP (BSY16_1320).
Step 2: [Protein]-S8-aminomethyldihydrolipoyllysine + Tetrahydrofolate <=> Dihydrolipoylprotein + 5,10-Methylenetetrahydrofolate + Ammonia (R04125, EC 2.1.2.10). Catalysed by glycine cleavage system T protein (aminomethyltransferase): BSY16_5786, BSY16_5794, BSY16_667, gcvT (BSY16_1318).
Step 3: Dihydrolipoylprotein => Lipoylprotein. Dihydrolipoylprotein + NAD+ <=> Lipoylprotein + NADH + H+ (R03815, EC 1.8.1.4). Catalysed by dihydrolipoyl dehydrogenase: lpdA (BSY16_3433), lpdA (BSY16_5673), lpdA (BSY16_5181), lpdA (BSY16_1062).
Step 4: From the substrate of step 2: Glycine + Tetrahydrofolate => Ammonia + 5,10-Methylenetetrahydrofolate. Glycine + Tetrahydrofolate + NAD+ <=> 5,10-Methylenetetrahydrofolate + Ammonia + CO2 + NADH + H+ (R01221, EC 1.4.1.27). Catalysed by glycine cleavage system P protein (glycine dehydrogenase): gcvP; dihydrolipoyl dehydrogenase: lpdA; glycine cleavage system T protein (aminomethyltransferase): BSY16_5786, BSY16_5794, BSY16_667, gcvT; glycine cleavage system H protein: gcvH (BSY16_1319).

[Further reactions]
* 5-Hydroxyectoine <=> (2S,3S)-2-Acetamido-3-hydroxy-4-aminobutyrate. 5-Hydroxyectoine + H2O <=> (2S,3S)-2-Acetamido-3-hydroxy-4-aminobutyrate (R13638, EC 3.5.4.44). Catalysed by ectoine hydrolase: eutD.
* (2S,3S)-2-Acetamido-3-hydroxy-4-aminobutyrate => 4-Amino-L-allothreonine. (2S,3S)-2-Acetamido-3-hydroxy-4-aminobutyrate + H2O <=> 4-Amino-L-allothreonine + Acetate (R13639, EC 3.5.1.125). Catalysed by N2-acetyl-L-2,4-diaminobutanoate deacetylase: eutE.
* L-Threonine <=> Glycine. L-Threonine <=> Glycine + Acetaldehyde (R00751, EC 4.1.2.48). Catalysed by threonine aldolase: BSY16_5733, BSY16_3863, BSY16_5570.
* Glycine <=> L-2-Amino-3-oxobutanoic acid. Acetyl-CoA + Glycine <=> CoA + L-2-Amino-3-oxobutanoic acid (R00371, EC 2.3.1.29). Catalysed by glycine C-acetyltransferase: kbl (BSY16_434).
* Aminoacetone => Methylglyoxal. Aminoacetone + H2O + Oxygen <=> Methylglyoxal + Ammonia + Hydrogen peroxide (R02529, EC 1.4.3.21). Catalysed by primary-amine oxidase: BSY16_3732.
* Glycine => 5-Aminolevulinate. Succinyl-CoA + Glycine <=> 5-Aminolevulinate + CoA + CO2 (R00830, EC 2.3.1.37). Catalysed by 5-aminolevulinate synthase: hemA (BSY16_3542).
* Glycine <=> L-Allothreonine. L-Allothreonine <=> Glycine + Acetaldehyde (R06171, EC 4.1.2.48). Catalysed by threonine aldolase: BSY16_5733, BSY16_3863, BSY16_5570.
* L-Threonine => 2-Oxobutanoate. L-Threonine <=> 2-Oxobutanoate + Ammonia (R00996, EC 4.3.1.19). Catalysed by threonine dehydratase: BSY16_4345, eutB, ilvA.
* L-Threonine => L-2-Amino-3-oxobutanoic acid. L-Threonine + NAD+ <=> L-2-Amino-3-oxobutanoic acid + NADH + H+ (R01465, EC 1.1.1.103). Catalysed by threonine 3-dehydrogenase: tdh (BSY16_435).
* D-Serine <=> Pyruvate. D-Serine <=> Pyruvate + Ammonia (R00221, EC 4.3.1.18). Catalysed by D-serine dehydratase: BSY16_3238.
* L-Serine => Phosphatidylserine. CDP-diacylglycerol + L-Serine <=> CMP + Phosphatidylserine (R01800, EC 2.7.8.8). Catalysed by CDP-diacylglycerol---serine O-phosphatidyltransferase: pssA (BSY16_1733).
* L-Serine => L-Tryptophan. L-Serine + Indoleglycerol phosphate <=> L-Tryptophan + D-Glyceraldehyde 3-phosphate + H2O (R02722, EC 4.2.1.20). Catalysed by tryptophan synthase alpha chain: trpA (BSY16_3142); tryptophan synthase beta chain: trpB (BSY16_3143).
* D-Glycerate <=> Hydroxypyruvate. D-Glycerate + NAD+ <=> Hydroxypyruvate + NADH + H+ (R01388, EC 1.1.1.81). Catalysed by glyoxylate/hydroxypyruvate reductase: BSY16_3020.
* D-Glycerate <=> Hydroxypyruvate. D-Glycerate + NADP+ <=> Hydroxypyruvate + NADPH + H+ (R01392, EC 1.1.1.79, 1.1.1.81). Catalysed by glyoxylate/hydroxypyruvate reductase: BSY16_3020.
* D-Glycerate => 2-Phospho-D-glycerate. D-Glycerate + ATP <=> 2-Phospho-D-glycerate + ADP (R08572, EC 2.7.1.165). Catalysed by glycerate 2-kinase: BSY16_4836; glycerate 2-kinase: BSY16_3739, BSY16_3074.
* 2-Phospho-D-glycerate <=> 3-Phospho-D-glycerate (R01518, EC 5.4.2.11). Catalysed by 2,3-bisphosphoglycerate-dependent phosphoglycerate mutase: BSY16_3030.

The pathway described above: Glycine, serine and threonine metabolism - Sinorhizobium sp. RAC02
KEGG pathway six00260
Class: Metabolism > Amino acid metabolism

[Modules complete in this genome]
* Serine biosynthesis, glycerate-3P => serine (M00020)
* Threonine biosynthesis, aspartate => homoserine => threonine (M00018)
* Betaine biosynthesis, choline => betaine (M00555)
* Glycine cleavage system (M00621)
* Betaine degradation, bacteria, betaine => pyruvate (M00975)
* Ectoine degradation, ectoine => aspartate (M00919)
